One subsystem of Path2Models BMID000000141932, a genome-scale metabolic model of Rhizobium fredii (strain HH103): 32 reactions and 40 genes.
The model assigns no subsystems; reactions are grouped by the KEGG pathway of their KEGG reaction, so a group may be only a fragment of its pathway. Arrows are two-way because the pipeline did not curate directions.

- CoA + acetoacetyl-CoA(4-) <=> 2 acetyl-CoA(4-) in the intracellular. Acetyl-CoA:acetyl-CoA C-acetyltransferase (EC 2.3.1.16, 2.3.1.9), encoded by SFHH103_00189 or SFHH103_00563 or SFHH103_03002 or SFHH103_03290.
- acetoacetate + acetyl-CoA(4-) <=> (3S)-3-hydroxy-3-methylglutaryl-CoA(5-) in the intracellular. (S)-3-hydroxy-3-methylglutaryl-CoA acetoacetate-lyase (acetyl-CoA-forming) (EC 4.1.3.4), encoded by SFHH103_05991.
- H2O + 3-methylglutaconyl-CoA <=> (3S)-3-hydroxy-3-methylglutaryl-CoA(5-) in the intracellular. (S)-3-Hydroxy-3-methylglutaryl-CoA hydro-lyase (trans-3-methylglutaconyl-CoA-forming) (EC 4.2.1.18), encoded by SFHH103_05990.
- H(+) + ADP + phosphate + 3-methylglutaconyl-CoA <=> ATP + 3-methylbut-2-enoyl-CoA + bicarbonate in the intracellular. 3-Methylcrotonoyl-CoA:carbon-dioxide ligase (ADP-forming) (EC 6.4.1.4), encoded by SFHH103_05992 or SFHH103_05994.
- H(+) + (S)-methylmalonyl-CoA(5-) + ADP + phosphate <=> ATP + bicarbonate + propionyl-CoA(4-) in the intracellular. Propanoyl-CoA:carbon-dioxide ligase (ADP-forming) (EC 6.4.1.3), encoded by SFHH103_05138 or SFHH103_05140.
- CoA + NAD(+) + (S)-methylmalonate semialdehyde <=> NADH(2-) + CO(2) + propionyl-CoA(4-) in the intracellular. (S)-Methylmalonate semialdehyde:NAD+ oxidoreductase (CoA-propanoylating) (EC 1.2.1.27), encoded by SFHH103_00384.
- 2 H(+) + (S)-3-methyl-2-oxovalerate + Thiamine diphosphate <=> CO(2) + 2-Methyl-1-hydroxybutyl-TPP in the intracellular. R07603 (EC 1.2.4.4), encoded by SFHH103_02998 or SFHH103_02999 or SFHH103_06013 or SFHH103_01173 or SFHH103_03000 or SFHH103_03001 or SFHH103_03154.
- H(+) + [Dihydrolipoyllysine-residue (2-methylpropanoyl)transferase] S-(2-methylbutanoyl)dihydrolipoyllysine + Thiamine diphosphate <=> 2-Methyl-1-hydroxybutyl-TPP + Enzyme N6-(lipoyl)lysine in the intracellular. R07604 (EC 1.2.4.4), encoded by SFHH103_02998 or SFHH103_02999 or SFHH103_06013 or SFHH103_01173 or SFHH103_03000 or SFHH103_03001 or SFHH103_03154.
- H(+) + NADH(2-) + Enzyme N6-(lipoyl)lysine <=> dihydrolipoylprotein + NAD(+) in the intracellular. enzyme N6-(dihydrolipoyl)lysine:NAD+ oxidoreductase (EC 1.8.1.4), encoded by SFHH103_01173 or SFHH103_03001 or SFHH103_03154 or SFHH103_03158 or SFHH103_03159 or SFHH103_06014 or SFHH103_02998 or SFHH103_02999 or SFHH103_03000 or SFHH103_06013 or SFHH103_01168 or SFHH103_01169 or SFHH103_01170 or SFHH103_04560 or SFHH103_04561 or SFHH103_04562.
- dihydrolipoylprotein + 2-methylbutanoyl-CoA <=> CoA + [Dihydrolipoyllysine-residue (2-methylpropanoyl)transferase] S-(2-methylbutanoyl)dihydrolipoyllysine in the intracellular. (S)-2-methylbutanoyl-CoA:enzyme N6-(dihydrolipoyl)lysine S-(2-methylbutanoyl)transferase (EC 2.3.1.168), encoded by SFHH103_03000 or SFHH103_01173 or SFHH103_02998 or SFHH103_02999 or SFHH103_03001 or SFHH103_03154 or SFHH103_06013.
- dihydrolipoylprotein + isobutyryl-CoA <=> CoA + [Dihydrolipoyllysine-residue (2-methylpropanoyl)transferase] S-(2-methylpropanoyl)dihydrolipoyllysine in the intracellular. 2-methylpropanoyl-CoA:enzyme N6-(dihydrolipoyl)lysine S-(2-methylpropanoyl)transferase (EC 2.3.1.168), encoded by SFHH103_03000.
- H(+) + [Dihydrolipoyllysine-residue (2-methylpropanoyl)transferase] S-(2-methylpropanoyl)dihydrolipoyllysine + Thiamine diphosphate <=> 2-Methyl-1-hydroxypropyl-TPP + Enzyme N6-(lipoyl)lysine in the intracellular. R07600 (EC 1.2.4.4), encoded by SFHH103_02998 or SFHH103_02999 or SFHH103_06013.
- 2 H(+) + 3-methyl-2-oxobutanoate + Thiamine diphosphate <=> CO(2) + 2-Methyl-1-hydroxypropyl-TPP in the intracellular. R07599 (EC 1.2.4.4), encoded by SFHH103_02998 or SFHH103_02999 or SFHH103_06013.
- 2 H(+) + 4-methyl-2-oxopentanoate + Thiamine diphosphate <=> CO(2) + 3-Methyl-1-hydroxybutyl-TPP in the intracellular. R07601 (EC 1.2.4.4), encoded by SFHH103_02998 or SFHH103_02999 or SFHH103_06013.
- H(+) + [Dihydrolipoyllysine-residue (2-methylpropanoyl)transferase] S-(3-methylbutanoyl)dihydrolipoyllysine + Thiamine diphosphate <=> 3-Methyl-1-hydroxybutyl-TPP + Enzyme N6-(lipoyl)lysine in the intracellular. R07602 (EC 1.2.4.4), encoded by SFHH103_02998 or SFHH103_02999 or SFHH103_06013.
- dihydrolipoylprotein + isovaleryl-CoA <=> CoA + [Dihydrolipoyllysine-residue (2-methylpropanoyl)transferase] S-(3-methylbutanoyl)dihydrolipoyllysine in the intracellular. 3-methylbutanoyl-CoA:enzyme N6-(dihydrolipoyl)lysine S-(3-methylbutanoyl)transferase (EC 2.3.1.168), encoded by SFHH103_03000.
- 3-hydroxy-2-isobutyrate + NAD(+) <=> H(+) + NADH(2-) + (S)-methylmalonate semialdehyde in the intracellular. 3-Hydroxy-2-methylpropanoate:NAD+ oxidoreductase (EC 1.1.1.31, 1.1.1.35), encoded by SFHH103_00188.
- H2O + NAD(+) + (S)-methylmalonate semialdehyde <=> 2 H(+) + NADH(2-) + methylmalonate(2-) in the intracellular. (S)-Methylmalonate semialdehyde:NAD+ oxidoreductase (EC 1.2.1.3), encoded by SFHH103_02278 or SFHH103_03441 or SFHH103_06186.
- H(+) + NADH(2-) + 2-methylacetoacetyl-CoA(4-) <=> (2S,3S)-3-hydroxy-2-methylbutanoyl-CoA(4-) + NAD(+) in the intracellular. (2S,3S)-3-hydroxy-2-methylbutanoyl-CoA:NAD+ oxidoreductase (EC 1.1.1.178, 1.1.1.35), encoded by SFHH103_00188.
- H2O + 2-methylbut-2-enoyl-CoA <=> (2S,3S)-3-hydroxy-2-methylbutanoyl-CoA(4-) in the intracellular. (2S,3S)-3-Hydroxy-2-methylbutanoyl-CoA hydro-liase (EC 4.2.1.17), encoded by SFHH103_00188 or SFHH103_03967 or SFHH103_05143.
- H(+) + NADH(2-) + NH4(+) + 4-methyl-2-oxopentanoate <=> L-leucine zwitterion + H2O + NAD(+) in the intracellular. L-leucine:NAD+ oxidoreductase (deaminating) (EC 1.4.1.9), encoded by SFHH103_00666 or SFHH103_03785.
- 4-methyl-2-oxopentanoate + L-glutamate <=> L-leucine zwitterion + 2-oxoglutarate in the intracellular. L-Leucine:2-oxoglutarate aminotransferase (EC 2.6.1.42, 2.6.1.6, 2.6.1.67), encoded by SFHH103_00666 or SFHH103_03785.
- 3-methyl-2-oxobutanoate + L-glutamate <=> L-valine zwitterion + 2-oxoglutarate in the intracellular. L-Valine:2-oxoglutarate aminotransferase (EC 2.6.1.42, 2.6.1.6), encoded by SFHH103_00666 or SFHH103_03785.
- 2-oxoglutarate + L-isoleucine zwitterion <=> (S)-3-methyl-2-oxovalerate + L-glutamate in the intracellular. L-Isoleucine:2-oxoglutarate aminotransferase (EC 2.6.1.42, 2.6.1.67), encoded by SFHH103_00666 or SFHH103_03785.
- H2O + L-isoleucine zwitterion + dioxygen <=> NH4(+) + hydrogen peroxide + (S)-3-methyl-2-oxovalerate in the intracellular. L-Isoleucine:oxygen oxidoreductase (deaminating) (EC 1.4.3.2), encoded by SFHH103_00666 or SFHH103_03785.
- H(+) + NADH(2-) + NH4(+) + 3-methyl-2-oxobutanoate <=> L-valine zwitterion + H2O + NAD(+) in the intracellular. L-Valine:NAD+ oxidoreductase(deaminating) (EC 1.4.1.23, 1.4.1.9), encoded by SFHH103_00666 or SFHH103_03785.
- L-alanine zwitterion + (S)-methylmalonate semialdehyde <=> (S)-3-aminoisobutyric acid zwitterion + pyruvate in the intracellular. L-Alanine:3-oxopropanoate aminotransferase (EC 2.6.1.18), encoded by SFHH103_02240 or SFHH103_03445.
- H2O + 3-methylbut-2-enoyl-CoA <=> 3-hydroxyisovaleryl-CoA in the intracellular. 3-Hydroxyisopentyl-CoA hydro-lyase (EC 4.2.1.17), encoded by SFHH103_00188 or SFHH103_03967 or SFHH103_05143.
- H(+) + isovaleryl-CoA + FAD <=> H(+) + FADH2 + 3-methylbut-2-enoyl-CoA in the intracellular. 3-methylbutanoyl-CoA:(acceptor) 2,3-oxidoreductase (EC 1.3.8.4, 1.3.8.7, 1.3.99.10, 1.3.99.3), encoded by SFHH103_05995.
- succinyl-CoA(5-) <=> (R)-methylmalonyl-CoA(5-) in the intracellular. (R)-Methylmalonyl-CoA CoA-carbonylmutase (EC 5.4.99.2), encoded by SFHH103_05137.
- (R)-methylmalonyl-CoA(5-) <=> (S)-methylmalonyl-CoA(5-) in the intracellular. Methylmalonyl-CoA epimerase (EC 5.1.99.1), encoded by SFHH103_01002.
- H2O + methacrylyl-CoA <=> (S)-3-hydroxyisobutyryl-CoA in the intracellular. (S)-3-Hydroxyisobutyryl-CoA hydro-lyase (EC 4.2.1.17), encoded by SFHH103_00188 or SFHH103_03967 or SFHH103_05143.

Genes: SFHH103_01173, SFHH103_03001, SFHH103_03154, SFHH103_03158, SFHH103_03159, SFHH103_06014, SFHH103_02998, SFHH103_02999, SFHH103_03000, SFHH103_06013, SFHH103_01168, SFHH103_01169, SFHH103_01170, SFHH103_04560, SFHH103_04561, SFHH103_04562, SFHH103_00189, SFHH103_00563, SFHH103_03002, SFHH103_03290, SFHH103_05991, SFHH103_05990, SFHH103_05992, SFHH103_05994, SFHH103_00188, SFHH103_03967, SFHH103_05143, SFHH103_05995, SFHH103_00666, SFHH103_03785, SFHH103_05137, SFHH103_01002, SFHH103_05138, SFHH103_05140, SFHH103_02278, SFHH103_03441, SFHH103_06186, SFHH103_00384, SFHH103_02240, SFHH103_03445

Subsystem: Valine, leucine and isoleucine degradation